Glycolysis/gluconeogenesis in Staphylococcus aureus M0192
Subsystem of AGORA2 Staphylococcus aureus M0192, a genome-scale metabolic model of Staphylococcus aureus M0192, version 2.01. It holds 33 reactions and 33 genes.

reaction | equation | compartment | EC | gene rule | PMID
6PHBG: 6-phospho-beta-glucosidase | H2O + Salicin 6-phosphate => 2-(Hydroxymethyl)phenol + D-Glucose 6-phosphate | cytosol | 3.2.1.86 | SWW_RS05025 | -
G6PI: alpha-D-Glucose 6-phosphate ketol-isomerase | D-Glucose 6-phosphate <=> beta-D-glucose 6-phosphate | cytosol | 5.3.1.9 | SWW_RS08295 | -
G6PI3: beta-D-Glucose 6-phosphate ketol-isomerase | beta-D-glucose 6-phosphate <=> D-Fructose 6-phosphate | cytosol | 5.3.1.9 | SWW_RS08295 | -
PFK: Phosphofructokinase | ATP + D-Fructose 6-phosphate => ADP + D-Fructose 1,6-bisphosphate + H+ | cytosol | 2.7.1.11 | 1157014.3.1590_22.peg | -
FBA: Fructose-Bisphosphate Aldolase | D-Fructose 1,6-bisphosphate <=> Dihydroxyacetone phosphate + Glyceraldehyde 3-phosphate | cytosol | 4.1.2.13 | 1157014.3.1993_5.peg or 1157014.3.2468_4.peg | -
TPI: Triose-Phosphate Isomerase | Dihydroxyacetone phosphate <=> Glyceraldehyde 3-phosphate | cytosol | 5.3.1.1 | 1157014.3.692_45.peg | -
GAPD: Glyceraldehyde-3-Phosphate Dehydrogenase | Glyceraldehyde 3-phosphate + NAD+ + phosphate <=> 3-Phospho-D-glyceroyl phosphate + H+ + NADH | cytosol | 1.2.1.12, 1.2.1.59 | - | -
ACYP: Acylphosphatase | 3-Phospho-D-glyceroyl phosphate + H2O => 3-Phospho-D-glycerate + H+ + phosphate | cytosol | 3.6.1.7 | SWW_RS10475 | -
PGK: Phosphoglycerate Kinase | 3-Phospho-D-glycerate + ATP <=> 3-Phospho-D-glyceroyl phosphate + ADP | cytosol | 2.7.2.3 | 1157014.3.691_30.peg | -
GAPD_NADP: D-Glyceraldehyde-3-phosphate:NADP+ oxidoreductase(phosphorylating) | Glyceraldehyde 3-phosphate + NADP+ + phosphate <=> 3-Phospho-D-glyceroyl phosphate + H+ + NADPH | cytosol | 1.2.1.13, 1.2.1.59 | 1157014.3.1579_15.peg or 1157014.3.1809_12.peg | -
PGM: Phosphoglycerate Mutase | D-Glycerate 2-phosphate <=> 3-Phospho-D-glycerate | cytosol | 5.4.2.1, 5.4.2.11, 5.4.2.12 | 1157014.3.2280_33.peg or 1157014.3.693_34.peg | -
FBP: Fructose-Bisphosphatase | D-Fructose 1,6-bisphosphate + H2O => D-Fructose 6-phosphate + phosphate | cytosol | 3.1.3.11 | 1157014.3.2375_9.peg | -
PGI: Glucose-6-Phosphate Isomerase | D-Glucose 6-phosphate <=> D-Fructose 6-phosphate | cytosol | 5.3.1.9 | 1157014.3.853_27.peg | -
PGMT: Phosphoglucomutase | D-Glucose 1-phosphate <=> D-Glucose 6-phosphate | cytosol | 5.4.2.2, 5.4.2.5, 5.4.2.8 | - | -
6PHBG2: Salicin 6 phosphate glucohydrolase | H2O + Salicin 6-phosphate => 2-(Hydroxymethyl)phenol + beta-D-glucose 6-phosphate | cytosol | 3.2.1.86 | SWW_RS05025 | -
AB6PGH: Arbutin 6-phosphate glucohydrolase | Arbutin 6-phosphate + H2O => D-Glucose 6-phosphate + Hydroquinone | cytosol | 3.2.1.86 | SWW_RS05025 | -
AB6PGH2: Arbutin 6-phosphate glucohydrolase | Arbutin 6-phosphate + H2O => beta-D-glucose 6-phosphate + Hydroquinone | cytosol | 3.2.1.86 | SWW_RS05025 | -
ALCD2x: alcohol dehydrogenase (ethanol) | Ethanol + NAD+ <=> Acetaldehyde + H+ + NADH | cytosol | 1.1.1.1, 1.1.1.71 | SWW_RS04445 or SWW_RS06640 | -
ALDD2x: Aldehyde Dehydrogenase (Acetaldehyde, NAD) | Acetaldehyde + H2O + NAD+ => Acetate + 2 H+ + NADH | cytosol | 1.2.1.3, 1.2.1.5 | SWW_RS14050 or SWW_RS13155 | -
ACS: Acetyl Coenzyme A Synthetase | Acetate + ATP + CoA => Acetyl-CoA + AMP + Diphosphate | cytosol | 6.2.1.1 | SWW_RS12055 | -
PDHbr: pyruvate dehydrogenase (dihydrolipoamide) reversible | S-Acetyldihydrolipoamide + CoA <=> Acetyl-CoA + dihydrolipoamide | cytosol | 2.3.1.12 | SWW_RS08940 | -
PDHc: pyruvate dehydrogenase (dihydrolipoamide dehydrogenase) | dihydrolipoamide + NAD+ => H+ + lipoamide + NADH | cytosol | 1.8.1.4 | SWW_RS11020 or SWW_RS08945 or SWW_RS06585 | -
THMPPC: Thiamin diphosphate carboxylase | Acetaldehyde + Thiamine diphosphate <=> Hydroxy ethyl Thiamin diphosphate | cytosol | - | SWW_RS04640 | -
ALDD8x: aldehyde dehydrogenase D glyceraldehyde NAD | D-Glyceraldehyde + H2O + NAD+ => D-glycerate + 2 H+ + NADH | cytosol | - | SWW_RS14050 or SWW_RS13155 | -
BGLA1: 6-phospho-beta-glucosidase | 6-Phospho-beta-D-glucosyl-(1,4)-D-glucose + H2O => D-Glucose 6-phosphate + D-glucose | cytosol | 3.2.1.86 | SWW_RS05025 | -
GALM1r: aldose 1-epimerase (glucose), reversible | beta D-glucose <=> D-glucose | cytosol | 5.1.3.3 | SWW_RS15110 | -
HEX1: Hexokinase (D-Glucose:ATP) | ATP + D-glucose => ADP + D-Glucose 6-phosphate + H+ | cytosol | 2.7.1.1, 2.7.1.2 | SWW_RS11160 | -
ENO: Enolase | D-Glycerate 2-phosphate <=> H2O + Phosphoenolpyruvate | cytosol | 4.2.1.11 | 1157014.3.694_3.peg | -
PYK: Pyruvate Kinase | ADP + H+ + Phosphoenolpyruvate => ATP + Pyruvate | cytosol | 2.7.1.40 | 1157014.3.1589_36.peg | -
LDH_L: L-Lactate Dehydrogenase | L-lactate + NAD+ <=> H+ + NADH + Pyruvate | cytosol | 1.1.1.27 | SWW_RS16400 or SWW_RS04900 | -
FRUK: fructose-1-phosphate kinase | ATP + D-Fructose 1-phosphate => ADP + D-Fructose 1,6-bisphosphate + H+ | cytosol | 2.7.1.56 | SWW_RS14420 and SWW_RS07110 | -
HEXb: ATPD-glucose 6-phosphotransferase | ATP + beta D-glucose => ADP + beta-D-glucose 6-phosphate + H+ | cytosol | 2.7.1.1 | SWW_RS11160 | -
PFK_2: Phosphofructokinase | ATP + D-Tagatose 6-phosphate => ADP + H+ + D-Tagatose 1,6-biphosphate | cytosol | 2.7.1.11 | (SWW_RS14420 and SWW_RS07110) or SWW_RS11885 | -

Genes: SWW_RS05025, SWW_RS12055, SWW_RS10475, SWW_RS04445, SWW_RS06640, SWW_RS14050, SWW_RS13155, 1157014.3.694_3.peg, 1157014.3.1993_5.peg, 1157014.3.2468_4.peg, 1157014.3.2375_9.peg, SWW_RS14420, SWW_RS07110, SWW_RS08295, SWW_RS15110, 1157014.3.1579_15.peg, 1157014.3.1809_12.peg, SWW_RS11160, SWW_RS16400, SWW_RS04900, SWW_RS08940, SWW_RS11020, SWW_RS08945, SWW_RS06585, 1157014.3.1590_22.peg, SWW_RS11885, 1157014.3.853_27.peg, 1157014.3.691_30.peg, 1157014.3.2280_33.peg, 1157014.3.693_34.peg, 1157014.3.1589_36.peg, SWW_RS04640, 1157014.3.692_45.peg